Path2Models BMID000000141568: Glycosaminoglycan degradation
Organism: Gluconacetobacter diazotrophicus (strain ATCC 49037 / DSM 5601 / PAl5)
2 reactions and 1 gene.
The model assigns no subsystems; reactions are grouped by the KEGG pathway of their KEGG reaction, so a group may be only a fragment of its pathway. Arrows are two-way because the pipeline did not curate directions.

1. R07809_c, EC 3.2.1.52
   H2O + MNXM9280 <=> N-acetyl-D-galactosamine + MNXM9325  (intracellular)
   Genes: GDI_0606

2. R07810_c, EC 3.2.1.52
   H2O + MNXM7904 <=> N-acetyl-D-galactosamine + MNXM9325  (intracellular)
   Genes: GDI_0606